One subsystem of AGORA2 Escherichia coli KTE103, a genome-scale metabolic model of Escherichia coli KTE103, version 2.01: 582 reactions and 115 genes.

reaction | equation | compartment | EC | gene rule | PMID
Demand for ATP, Cytosolic | ATP + H2O => ADP + H+ + phosphate | cytosol | - | - | -
DNA replication | => DNA replication | cytosol | - | unknown gene and A1WQ_RS14440 and A1WQ_RS18860 and A1WQ_RS04825 and unknown genes and A1WQ_RS15625 and unknown gene and (WP_001281242.1 or A1WQ_RS09420) and (A1WQ_RS01650 or WP_000059111.1) and A1WQ_RS01115 and A1WQ_RS20015 and A1WQ_RS08290 and unknown gene and (A1WQ_RS01665 or WP_000072067.1) and unknown gene and A1WQ_RS17825 and A1WQ_RS23335 and (A1WQ_RS22725 or A1WQ_RS23895 or WP_031222835.1 or A1WQ_RS00440 or WP_000290833.1) and A1WQ_RS01655 and A1WQ_RS04875 and (WP_000918827.1 or A1WQ_RS04655 or WP_001141542.1) | -
Protein biosynthesis | => Protein biosynthesis | cytosol | - | A1WQ_RS03620 and A1WQ_RS22005 and A1WQ_RS02365 and A1WQ_RS03550 and A1WQ_RS03560 and A1WQ_RS12295 and A1WQ_RS03665 and unknown gene and A1WQ_RS03625 and A1WQ_RS20090 and A1WQ_RS03655 and A1WQ_RS03440 and A1WQ_RS03630 and A1WQ_RS03585 and (A1WQ_RS22365 or A1WQ_RS05890) and A1WQ_RS03660 and A1WQ_RS12300 and A1WQ_RS03565 and A1WQ_RS07055 and A1WQ_RS21990 and A1WQ_RS23090 and unknown gene and A1WQ_RS12660 and A1WQ_RS03945 and A1WQ_RS03675 and A1WQ_RS21720 and A1WQ_RS09985 and A1WQ_RS23100 and (WP_000004473.1 or A1WQ_RS03710) and A1WQ_RS07510 and unknown gene and A1WQ_RS11560 and A1WQ_RS03435 and A1WQ_RS12310 and A1WQ_RS17815 and (A1WQ_RS19655 or A1WQ_RS23330) and A1WQ_RS16410 and A1WQ_RS18590 and A1WQ_RS01645 and unknown gene and A1WQ_RS20785 and A1WQ_RS02360 and A1WQ_RS06785 and A1WQ_RS03640 and A1WQ_RS03610 and A1WQ_RS03635 and A1WQ_RS07040 and A1WQ_RS23095 and A1WQ_RS03615 and A1WQ_RS03220 and A1WQ_RS12315 and A1WQ_RS03580 and A1WQ_RS20775 and A1WQ_RS01965 and A1WQ_RS11505 and A1WQ_RS16590 and A1WQ_RS15675 and A1WQ_RS03540 and A1WQ_RS19995 and A1WQ_RS04240 and A1WQ_RS21995 and A1WQ_RS03590 and A1WQ_RS08355 and A1WQ_RS04140 and A1WQ_RS03595 and A1WQ_RS03605 and A1WQ_RS03600 and A1WQ_RS03575 and A1WQ_RS03545 and A1WQ_RS12305 and (A1WQ_RS19660 or A1WQ_RS03650) and A1WQ_RS03570 and A1WQ_RS03555 and A1WQ_RS01970 and A1WQ_RS04135 and A1WQ_RS04660 and A1WQ_RS03950 | -
RNA transcription | => RNA transcription | cytosol | - | unknown gene and A1WQ_RS07240 and unknown genes and A1WQ_RS23080 and (A1WQ_RS01640 or WP_000239730.1) and (A1WQ_RS04220 or WP_001031057.1) and A1WQ_RS03670 and A1WQ_RS08965 and A1WQ_RS04705 and A1WQ_RS07050 and (A1WQ_RS04650 or WP_000437375.1) and A1WQ_RS23085 | -
Boundary reactions, cytosol, leaves the system: 4-Hydroxy-benzyl alcohol; 5-deoxyribose; 5-Methylthio-D-ribose; S-Adenosyl-4-methylthio-2-oxobutanoate; glycolaldehyde; Hydroquinone; Sodium; Biotin; 5-Deoxyadenosine; glycine betaine; KDO(2)-lipid IV(A) with laurate; [ThiS protein].
Boundary reactions, cytosol, both ways: 4,5-dihydroxy-2,3-pentanedione; Produced biomass; 5,6-Dimethylbenzimidazole; Sulfur; Thiocarboxy-[ThiS protein].
Boundary reactions, extracellular space, both ways: 1,5-Diaminopentane; 1-hydroxy S-ibuprofen; 1-hydroxy S-ibuprofen-glucuronide; 1-OH-midazolam-glucuronide; 1-OH-midazolam; 2-Dehydro-3-deoxy-D-gluconate; 2-Demethylmenaquinone 8; 2-hydroxy-atorvastatin-acid / ortho-hydroxy-atorvastatin acid; 2-hydroxy-atorvastatin-acyl-glucuronide; 2-hydroxy-atorvastatin-lactone / ortho-hydroxy-atorvastatin lactone; 2-hydroxy-atorvastatin-lactone-glucuronide; 2-hydroxy-S-ibuprofen; 2-hydroxy S-ibuprofen-glucuronide; 2-Hydroxyphenylacetate; 2-Oxobutanoate; 2-Hydroxycarbamazepine; 2-Hydroxy Carbamazepine Glucuronide; 2-Hydroxymetronidazole; 2-Hydroxymetronidazole Glucuronide; L-dopa; 3-hydroxy S-ibuprofen; 3-hydroxy S-ibuprofen-glucuronide; 3-methoxy-acetaminophen; 3-Hydroxycarbamazepine; 3-Hydroxy Carbamazepine Glucuronide; 3-Hydroxydesloratadine; 3-Hydroxydesloratadine Glucuronide; 3-Hydroxy N-Desethylamiodarone (3-Hydroxy_MDEA) (M8); 3-Hydroxy N-Desethylamiodarone Glucuronide (3-Hydroxy_MDEA_Glc) (M15); 3-Hydroxymorphinan; 3-Hydroxymorphinan O-Glucuronide; 4-Aminobutanoate; 4-Aminobenzoate; 4-Dehydroxytempol; 4-Dehydroxytempol 1-O-Glucuronide; 4-OH-midazolam-glucuronide; 4-Hydroxydiclofenac; 4-Hydroxydiclofenac Glucuronide; 4-Hydroxybenzyl Ketoprofen; 4-Hydroxybenzyl Ketoprofen Glucuronide; 4-Hydroxy Levamisole (M1); 4-Hydroxy Levamisole Glucuronide; 4-Hydroxymethamphetamine; 4-Hydroxymethamphetamine Glucuronide; 4-Hydroxypropanolol; 4-Hydroxypropranolol Glucuronide; 4-Hydroxytriazolam; 4-Hydroxy Triazolam Glucuronide; 4-Hydroxyvoriconazole; 4-Hydroxyvoriconazole Glucuronide; 4-OH-midazolam; 5-Aminosalicylic Acid (Mesalamine); 5-Fluorouracil; 5-Methyltetrahydrofolate; 5-Hydroxy-Sulfapyridine; 5-Hydroxy-Sulfapyridine-O-Glucuronide; 5-hydroxy-fluvastatin; 5-hydroxy-fluvastatin-glucuronide; 6-beta-OH-gliclazide; 6-beta-OH-gliclazide-glucuronide; 6-hydroxy-fluvastatin; 6-hydroxy-fluvastatin-glucuronide; 7-Aminoclonazepam; 7-beta-OH-gliclazide; 7-beta-OH-gliclazide-glucuronide; 7-Dehydrochenodeoxycholate; 3alpha,12alpha-Dihydroxy-7-oxo-5beta-cholanate; 7-hydroxy-Efavirenz; 7-hydroxy-Efavirenz Glucuronide; 8,14-Dihydroxyefavirenz; 8,14-Dihydroxyefavirenz Glucuronide; 8-hydroxy-Efavirenz; 8-hydroxy-Efavirenz Glucuronide; chenodeoxycholate; L-cysteate(1-); N-Hydroxylated Phenacetin; N-Hydroxylated Phenacetin Glucuronide; R-6-Hydroxywarfarin; R-6-Hydroxywarfarin Glucuronate; R-7-Hydroxywarfarin; R-7-Hydroxy Warfarin Glucuronate; R-8-Hydroxywarfarin; R-8-Hydroxywarfarin Glucuronate; S-4-Hydroxywarfarin; S-4-Hydroxywarfarin Glucuronate; S-6-Hydroxywarfarin; S-6-Hydroxywarfarin Glucuronate; Acetate; N-Acetyl-5-Aminosalicylic Acid; Acetyl 4-Aminobenzoylglycine; Acetyl 4-Aminobenzoylglycine Glucuronide; Acetoacetate; Acetaldehyde; N-acetyl-D-glucosamine; N-Acetylisoniazid; acetaminophen/ paracetamol; Acetaminophen Glucuronide; Acetaminophen glucuronide; Adenosine; Adenosylcobalamin; 2-Oxoglutarate; D-alanine; L-alanine; L-alanyl-L-aspartate; L-alanyl-L-glutamine; L-alanyl-L-glutamate; L-alanylglycine; L-alanyl-L-histidine; L-alanyl-L-leucine; L-alanyl-L-threonine; Allantoin; 4-Hydroxyalprazolam; 4-Hydroxyalprazolam Glucuronide; Alpha-Hydroxyalprazolam; Alpha-Hydroxyalprazolam Glucuronide; Desmethylalfentanil (AM14); Desmethylalfentanil Glucuronide (AM14 Glucuronide); AM1c (cyclosporine); AM1c-glucuronide (cyclosporine); N-(4-Hydroxyphenyl)Propanamide (AM5); N-(4-Hydroxyphenyl)Propanamide Glucuronide (AM5 Glucuronide); Desmethylnoralfentanil (AM6); Desmethylnoralfentanil Glucuronide (AM6 Glucuronide); Amiodarone; Carboxylamiodarone (M12); Carboxylamiodarone Glucuronide (M19); Amiodarone Glucuronide (M16); 4-Aminobenzoylglycine; 4-Aminobenzoylglycine Glucuronide; Oxidation Product Of M3 M6; Amantadine M6 Glucuronide; 7-Amino Nitrozepam; L-arabinose; Arbutin; L-arginine; L-asparagine; arsenite; arsenate; L-aspartate; atorvastatin-acid; atorvastatin-acyl-glucuronide / G2; atorvastatin-ether-glucuronide -G1; atorvastatin-lactone; atorvastatin-lactone-ether-glucuronide / G3; (Bis-(P-Hydroxyphenyl)-Pyridyl-2-Methane; Bis-(P-Hydroxy-Phenyl)-Pyridyl-2-Methane Glucuronide; BILR 355; BILR M10; BILR M12; BILR M14.
Boundary reactions, extracellular space, both ways: BILR M15; BILR M16; BILR M7; Bosentan; Bosentan Glucuronide; Biotin; Butyrate; butanesulfonate; benzoate; Benzoic Acid Glucuronide; Benzamide; calcium(2+); S-carboxy ibuprofen; S-carboxy ibuprofen glucuronide; Cob(I)alamin; Cob(II)alamin; Carbamazepine; Carbamazepine Glucuronide; Cadmium; CD6168; CD6168 Glucuronide; L-cysteinylglycine; Chloramphenicol; Chloramphenicol 3-Glucuronide; Choline; Cholate; Citrate; Chloride; Celecoxib; Carboxycelecoxib; Carboxycelecoxib Glucuronide; Celecoxib Glucuronide; Clopidogrel Carboxylic Acid; Clopidogrel Acyl-Beta-D-Glucuronide; Carbon dioxide; Co2+; L-Carnitine; cerivastatin-M1; cerivastatin-M23; cytosine; crotonobetaine; Cu2+; cerivastatin-M1-glucuronide; cerivastatin-M23-glucuronide; Cyanate; Cytidine; Clonazepam; Deaminated Amiodarone (M5); Deaminated Amiodarone Glucuronide (M14); 2-deoxyadenosine; Diclofenac; Diclofenac Acyl Glucuronide; deoxycholic acid; Deoxycytidine; Di-N-Desethylamiodarone (DDEA); Di-N-Desethylamiodarone Glucuronide Conjugate (DDEA_Glc); Desmethylastemizole; Desmethylastemozole Glucuronide; Gemcitabine; 2,2-Difluorodeoxyuridine; glycochenodeoxycholate; Deoxyguanosine; 2,3-dihydroxicinnamic acid; 3-(2,3-Dihydroxyphenyl)propanoate; Digoxin; Digoxin 16-Glucuronide; Deoxyinosine; Deleobuvir; Deleobuvir Glucuronide; Dimethylamine; Dimethyl sulfide; Dimethyl sulfoxide; 5-O-Desmethyl Donepezil; 6-O-Desmethyldonepezil; Donepezil Metabolite M11; Donepezil Metabolite M12; Donepezil Metabolite M13; Donepezil Metabolite M14; Donepezil Metabolite M9; Etravarine Dihydroxylated (M4, M5, M6); Etravarine Dihydroxylated Glucuronide; Dihydroxyvoriconazole; Dihydroxyvoriconazole Glucuronide; Dopamine; 2-deoxy-D-ribose; Deoxyuridine; Dextrorphan; Dextrorphan O-Glucuronide; Efavirenz; Efavirenz Glucuronide; Eltrombopag; Eltrombopag Glucuronide (M2); Eltrombopag M3 (Glucuronide Conjugate); Eltrombopag M4 (Glucuronide Conjugate); Estradiol c; 17beta-estradiol 3-glucosiduronic acid; Estriol c; 16-Glucuronide-estriol; Estrone cytosol; estrone 3-glucosiduronic acid; Ethanolamine; ethanesulfonate; Ethanol; Ezetimibe; Ezetimibe Glucuronide; formaldehyde; 5-Fluorocytosine; Fe2+; Fe3+; Ferrichrome; Folate; Formate; D-Fructose; D-Fructuronate; L-Fucose 1-phosphate; Fumarate; fluvastatin; fluvstatin-glucuronide; des-isopropyl-dihydro-fluvastatin-tetranor; des-isopropyl-dihydro-fluvastatin-tetranor-glucuronide; D-Glucose 6-phosphate; D-Galactose; D-Galactarate; D-Galactonate; galactitol; D-Galacturonate; D-Glucosamine; gamma-butyrobetaine; glycocholate; glucuronide-conjugate of 3-methoxy-acetaminophen; D-glucose; D-gluconate; D-glucarate(2-); D-glucuronate; L-glutamine; Galantamine; Galantamine Glucuronide; L-glutamate; Glycine; Glycyl-L-asparagine; Glycyl-L-aspartate; glycine betaine; Glycerol; Glycerol 3-phosphate; glycolate; Gly-Cys; Glycyl-L-glutamine; Glycyl-L-glutamate; Glycylleucine; Glycyl-L-methionine.
Boundary reactions, extracellular space, both ways: Glycylphenylalanine; Glycylproline; Glycyl-L-tyrosine; Gemfibrozil; Gemfibrozil 1-O-Beta-Glucuronide; Gemfibrozil M1 (4-Ring Hydroxylated Metabolite); Gemfibrozil M2 (Benzyl Alcohol Metabolite); Gemfibrozil M3 (Benzoic Acid Metabolite); M3 Glucuronide; M2 Glucuronide; M1 Glucuronide; Guanosine; glucuronide-thiomethyl-acetaminophen conjugate; proton; Hydrogen; Water; Hexadecanoate (n-C16:0); hexanesulfonate; Hg2+; L-histidine; Hesperetin; Hesperetin 3,7-Diglucuronide; Hesperetin 3-O-Glucuronide (Aglycone Of Hesperidin); Hesperetin 3-O-Sulfate; Hesperetin 3-O-Glucuronide 7-Sulfate; Hesperetin 7-O-Glucuronide (Aglycone Of Hesperidin); Hesperetin 7-O-Sulfate; Hesperetin 7-O-Glucuronide 3-Sulfate; Hypoxanthine; ibuprofen-S; ibuprofen acyl glucuronide; L-Idonate; L-isoleucine; Indomethacin; Indomethacin Glucuronide; indole-3-acetate; Indole; Inosine; Indinavir; Indanyl Glucuronide M1; Isethionic acid; Isoniazid; Isosorbide 5-Mononitrate; Isosorbide 5-Mononitrate 2-Beta-D-Glucuronide; potassium; Ketoprofen (2-(3-Benzoylphenyl)Propionic Acid); Ketoprofen Glucuronide; D-lactate; L-lactate; Lactulose; Lactose; L-leucine; Losartan-E3174/ losartan-M6; Losartan; Losartan-N1-glucuronide; Losartan-M4 (glucuronide derivative); Losartan-N2-glucuronide / Losartan-M7; L-lysine; L-malate; Maltose; Maltohexaose; maltotriose; D-Mannose; D-Mannose 6-phosphate; mannotriose (beta-1,4); Midazolam; Midazolam Glucuronide; Midazolam-Glucuronide; Melibiose; methanol; D-Methionine; L-methionine; L-methionyl-L-alanine; L-methionine-R-sulfoxide; L-Methionine Sulfoxide; magnesium; Misonidazole; Misonidazole Glucuronide; Mn2+; D-Mannitol; 3-(n-Morpholino)Propanesulfonic Acid; Menaquinone 7; Menaquinone 8; Morphine; Morphine 3-Glucuronide; Morphine 6-Glucuronide; methanesulfonate; Metronidazole; Metronidazole Beta-D-Glucuronide; Sodium; Nicotinate; Nicotinamide; Nitrosochloramphenicol; Ammonium; NMN; Nitrite; Nitrate; Nisoldipine (M5); Nisoldipine (M5) Glucuronide; Norverapamil; Norverapamil Glucuronide; Nitrazepam, Benzalin, Neozepam; O2; octadecanoate (n-C18:0); O-Desmethylepigalantamine; O-Desmethylepigalantamine Glucuronide; O-Desmethylgalantamine; O-Desmethylgalantamine Glucuronide; Etravarine Monohydroxylated (M1, M2, M3); Etravarine Monohydroxylated Glucuronide (M7); P-Hydroxyphenobarbital; Phenobarbital O-Glucuronide; Ornithine; oxalate(2-); phenylacetate; Lead; p-Cresol; L-phenylalanine; Protoheme; p-hydroxyphenylpropionic acid; 3-(3-Hydroxyphenyl)Propionate Glucuronide; Phenacetin Glucuronide; hydrogenphosphate; Pimelate; (R)-Pantothenate; Propionate; Diphosphate; Phenylpropanoate; L-proline; Probenecid; Probenecid Acyl Beta-D-Glucuronide; Prontosil; Prontosil Glucuronide; Propranolol; Propranolol Glucuronide; Paroxetine Mi; Paroxetine Mii; Paroxetine Mii Glucuronide; Paroxetine Mi Glucuronide; Putrescine; pitavastatin; pitavastatin-glucuronide; pravastatin; pravastatin glucuronide; Pyridoxamine; Pyridoxal; Pyridoxine; R406; Lactam N-Glucuronide Of R406; R529.
Boundary reactions, extracellular space, both ways: Glucuronide R529; R788 (Fostamatinib); Regorafenib; regorafenib-N-ß-glucuronide; Repaglinide; Repaglinide Acyl-Beta-D-Glucuronide; D-ribose; Riboflavin; L-Rhamnose; SKF 104557 (N-Despropyl Ropinirole); SKF 104557 Carbamyl Glucuronide; SKF 96990; SKF 96990 Glucuronide; Hydroxy Ropinirole; SKF 89124 Glucuronide; rosuvastatin; rosuvastatin-glucuronide; Salicin; Sb-611855 (Intermediate Of M3); Sb_Y (Intermediate Of M4); D-glucitol; SCH 488128; SCH 57871; SCH 57871 Glucuronide; selenate; selenite; D-serine; L-serine; Nw 1689 (N-Dealkylated Safinamide); Nw 1689 Acyl Glucuronide; Sulfathiazole; Sulfathiazole Glucuronide; Siroheme; simvastatin-acyl-glucuronide; 2-Sulfamoylacetylphenol; 2-Sulfamoylacetylphenol Glucuronide; simvastatin dihydroxy acid form; SN-38; SN38 glucuronide; sulfate; Spermidine; Sulfinpyrazone; Sulfinpyrazone Glucuronide; Sulfinpyrazone Sulfone; Sulfinpyrazone Sulfone Glucuronide; Sitagliptin; Sitagliptin M3 (Ether Glucuronide Conjugate Of A Hydroxylated Derivative); Sitagliptin M4 (N-Carbomyl Glucuronide Conjugate); Stachyose; Succinate; Sucrose; sulfoacetate; D-Tagaturonate; N-(2-Methyl-3-Chlorophenyl)-Anthranilic Acid; Taurine; taurocholate; taurochenodeoxycholate; Taurodeoxycholic acid; Troglitazone; Troglitazone Glucuronide; 5,6,7,8-Tetrahydrofolate; Thiamin; L-threonine; thiomethyl-sulphoxide-conjugate-acetaminophen; Thymidine; Tolfenamic Acid; Tolfenamic Acid 1A; Tolfenamic Acid 1B; Tolfenamic Acid 1X; Tolfenamic Acid 2; Tolfenamic Acid 2A; Tolfenamic Acid 3; Tolfenamic Acid 4; N-(2-Hydroxymethyl-3-Chlorophenyl)-Anthranilic Acid; N-(2-Hydroxymethyl-3-Chloro-4-Hydroxyphenyl)-Anthranilic Acid; N-(2-Formyl-3-Chlorophenyl) Anthranilic Acid; N-(2-Methyl-3- Chloro-4-Hydroxyphenyl)-Anthranilic Acid; Tolfenamic Acid M4A; N-(2-Methyl-3-Chloro-5-Hydroxyphenyl)-Anthranilic Acid; Tolfenamic Acid M5A; Tolfenamic Acid M5B; N-(2-Carboxy-3-Chlorophenyl)-Anthranilic Acid; N-(2-Methyl-3-Chloro-4-Metoxyphenyl)-Anthranilic Acid; Telmisartan; Telmisartan Glucuronide; trimethylamine; thiomethyl-conjugate-acetaminophen; Trimethylamine N-oxide; Tolcapone; Tolcapone N-Acetyl Amino Metabolite; Tolcapone N-Acetyl Amino Glucuronide; Tolcapone Amine Derivative; Tolcapone Amine Glucuronide; Tolcapone 3-Beta-D-Glucuronide; Tempol 1-O-Glucuronide And 4-O-Glucoside; Tempol 4-O-Glucoside; Tempol 4-O-Glucuronide; Tempol Hydroxylamine; Trehalose; L-tryptophan; thiomethyl-sulphoxide-acetaminophen-glucuronide; thiosulfate(2-); tetradecanoate (n-C14:0); L-tyrosine; uracil; Uridine; L-valine; Xanthine; xanthosine; aldehydo-D-xylose; Zinc.

Subsystem: Exchange/demand reaction